Latilactobacillus_curvatus_ELA204098__testmultiplegenomes.RAST.fbamodel (TheMEMOLab/SalmonMicrobialGenomeAtlas_SMGA): Streptomycin biosynthesis
Organism: Latilactobacillus curvatus
6 reactions and 16 genes.
The model file names no subsystems; reactions are grouped by the subsystem or pathway that their identifiers have in BiGG, VMH, KEGG or MetaCyc, so a group may be only a fragment of its pathway.

- ATP + D-Glucose <-> ADP + H+ + D-glucose-6-phosphate in the cytosol_0. ATP:D-glucose 6-phosphotransferase (EC 2.7.1.1, 2.7.1.2), encoded by Latilactobacillus_curvatus_ELA204098__testmultiplegenomes.RAST.CDS.769.
- Glucose-1-phosphate + TTP -> PPi + dTDPglucose in the cytosol_0. dTTP:alpha-D-glucose-1-phosphate thymidylyltransferase (EC 2.7.7.24), encoded by Latilactobacillus_curvatus_ELA204098__testmultiplegenomes.RAST.CDS.19 or Latilactobacillus_curvatus_ELA204098__testmultiplegenomes.RAST.CDS.1815 or Latilactobacillus_curvatus_ELA204098__testmultiplegenomes.RAST.CDS.4 or Latilactobacillus_curvatus_ELA204098__testmultiplegenomes.RAST.CDS.1882.
- dTDPglucose -> H2O + dTDP-4-oxo-6-deoxy-D-glucose in the cytosol_0. dTDPglucose 4,6-hydro-lyase (EC 4.2.1.46), encoded by Latilactobacillus_curvatus_ELA204098__testmultiplegenomes.RAST.CDS.1884 or Latilactobacillus_curvatus_ELA204098__testmultiplegenomes.RAST.CDS.6 or Latilactobacillus_curvatus_ELA204098__testmultiplegenomes.RAST.CDS.917.
- dTDP-4-oxo-6-deoxy-D-glucose <-> dTDP-4-oxo-L-rhamnose in the cytosol_0. dTDP-4-dehydro-6-deoxy-D-glucose 3,5-epimerase (EC 5.1.3.13), encoded by Latilactobacillus_curvatus_ELA204098__testmultiplegenomes.RAST.CDS.5 or Latilactobacillus_curvatus_ELA204098__testmultiplegenomes.RAST.CDS.1883.
- NADP + dTDP-rhamnose <-> NADPH + H+ + dTDP-4-oxo-L-rhamnose in the cytosol_0. dTDP-6-deoxy-L-mannose:NADP+ 4-oxidoreductase (EC 1.1.1.133), encoded by Latilactobacillus_curvatus_ELA204098__testmultiplegenomes.RAST.CDS.1885 or Latilactobacillus_curvatus_ELA204098__testmultiplegenomes.RAST.CDS.1077 or Latilactobacillus_curvatus_ELA204098__testmultiplegenomes.RAST.CDS.1942 or Latilactobacillus_curvatus_ELA204098__testmultiplegenomes.RAST.CDS.24 or Latilactobacillus_curvatus_ELA204098__testmultiplegenomes.RAST.CDS.1556.
- H2O + Inositol 3-phosphate -> Phosphate + L-Inositol in the cytosol_0. 1D myo Inositol 3 phosphate phosphohydrolase (EC 3.1.3.25), encoded by Latilactobacillus_curvatus_ELA204098__testmultiplegenomes.RAST.CDS.1051.